AGORA2 Escherichia coli O104 H4 str Ec11 4984: Benzoate degradation
Organism: Escherichia coli O104 H4 str Ec11 4984
3 reactions and 2 genes.

reaction | equation | compartment | EC | gene rule | PMID
3OXCOAT: 3-oxoadipyl-CoA thiolase | CoA + 3-Oxoadipyl-CoA => Acetyl-CoA + Succinyl-CoA | cytosol | 2.3.1.174 | - | -
BZDIOLDH: 1,2-dihydrodihydroxybenzoate dehydrogenase | cis-1,2-dihydroxycyclohexa-3,5-diene-1-carboxylate + NAD+ => Catechol + CO2 + H+ + NADH | cytosol | 1.3.1.25 | WP_000347664.1 | -
BZLFCL: benzoylformate carboxy-lyase | Benzoylformate + H+ <=> Benzaldehyde + CO2 | cytosol | - | BAE68_RS03140 | -